PST_model (zhaoxin1010/zhaoxin): Glycine, serine and threonine metabolism
Organism: an organism or community that the file does not name
26 reactions.
The model file names no subsystems; reactions are grouped by the subsystem or pathway that their identifiers have in BiGG, VMH, KEGG or MetaCyc, so a group may be only a fragment of its pathway.

- Acetyl_CoA [cytosol] + L_2_4_Diaminobutanoate [cytosol] -> CoA [cytosol] + N-gamma-Acetyldiaminobutyrate. L-2,4-diaminobutyrate acetyltransferase, no gene assigned.
- N-gamma-Acetyldiaminobutyrate -> Ectoine [cytosol] + H2O [cytosol]. Ectoine hydro-lyase, no gene assigned.
- 2_Oxoglutarate + Ectoine + O2 -> 5_Hydroxyectoine + CO2 + Succinate in the cytosol. rxn07840, no gene assigned.
- 2_Oxoglutarate [cytosol] + L_2_4_diaminobutanoate <-> L_Aspartate4_semialdehyde [cytosol] + L_Glutamate [cytosol]. L-2,4-diaminobutyrate:2-oxoglutarate 4-aminotransferase, no gene assigned.
- L_Homoserine + NADP <-> H + L_Aspartate4_semialdehyde + NADPH in the cytosol. L-Homoserine:NADP+ oxidoreductase (EC 1.1.1.3), no gene assigned.
- L_Homoserine + NAD <-> H + L_Aspartate4_semialdehyde + NADH in the cytosol. L-Homoserine:NAD+ oxidoreductase (EC 1.1.1.3), no gene assigned.
- 2_Oxoglutarate + phosphoserine <-> 3_Phosphonooxypyruvate + L_Glutamate in the cytosol. 3-Phosphoserine:2-oxoglutarate aminotransferase (EC 2.6.1.52), no gene assigned.
- 3_Phosphoglycerate + NAD <-> 3_Phosphonooxypyruvate + H + NADH in the cytosol. 3-Phospho-D-glycerate:NAD+ 2-oxidoreductase (EC 1.1.1.95), no gene assigned.
- ATP + L_Homoserine <-> ADP + O_Phospho_L_homoserine in the cytosol. ATP:L-homoserine O-phosphotransferase (EC 2.7.1.39), no gene assigned.
- H2O + O_Phospho_L_homoserine -> H + L_Threonine + Phosphate in the cytosol. O-Phospho-L-homoserine phospho-lyase (adding water) (EC 4.2.3.1, 4.2.99.2), no gene assigned.
- L_Threonine -> Acetaldehyde + Glycine in the cytosol. L-Threonine acetaldehyde-lyase (EC 4.1.2.5), no gene assigned.
- Glycine + H + Lipoylprotein -> CO2 + S_Aminomethyldihydrolipoylprotein in the cytosol. glycine:lipoylprotein oxidoreductase (decarboxylating and (EC 1.4.4.2), no gene assigned.
- S_Aminomethyldihydrolipoylprotein + Tetrahydrofolate -> 5_10_Methylenetetrahydrofolate + Dihydrolipolprotein + NH3 in the cytosol. S-aminomethyldihydrolipoylprotein:(6S)-tetrahydrofolate (EC 2.1.2.10), no gene assigned.
- 5_10_Methylenetetrahydrofolate + Glycine + H2O <-> L_Serine + Tetrahydrofolate in the cytosol. 5,10-Methylenetetrahydrofolate:glycine hydroxymethyltransferase (EC 2.1.2.1), no gene assigned.
- Indoleglycerol_phosphate + L_Serine -> Glyceraldehyde3_phosphate + H2O + L_Tryptophan in the cytosol. L-Serine hydro-lyase (adding indoleglycerol-phosphate) (EC 4.2.1.20), no gene assigned.
- L_Serine -> NH3 + Pyruvate in the cytosol. L-serine ammonia-lyase (EC 4.2.1.13, 4.3.1.17, 4.3.1.19), no gene assigned.
- Dihydrolipolprotein + NAD <-> H + Lipoylprotein + NADH in the cytosol. dihydrolipoylprotein:NAD+ oxidoreductase (EC 1.8.1.4), no gene assigned.
- Glycine + H2O + O2 -> Glyoxalate + H2O2 + NH3 in the cytosol. Aminoacetic acid:oxygen oxidoreductase (deaminating) (EC 1.4.3.19, 1.4.3.2, 1.4.3.3), no gene assigned.
- L_Threonine -> 2_Oxobutyrate + NH3 in the cytosol. L-threonine ammonia-lyase (EC 4.3.1.19), no gene assigned.
- ATP + H + L_Aspartate <-> 4_Phospho_L_aspartate + ADP in the cytosol. ATP:L-aspartate 4-phosphotransferase (EC 2.7.2.4), no gene assigned.
- 4_Phospho_L_aspartate + NADPH -> L_Aspartate4_semialdehyde + NADP + Phosphate in the cytosol. L-Aspartate-4-semialdehyde:NADP+ oxidoreductase (phosphorylating) (EC 1.2.1.11), no gene assigned.
- ATP + Glycerate <-> 3_Phosphoglycerate + ADP in the cytosol. ATP:(R)-glycerate 3-phosphotransferase (EC 2.7.1.31), no gene assigned.
- H2O + phosphoserine -> H + L_Serine + Phosphate in the cytosol. L-O-Phosphoserine phosphohydrolase (EC 3.1.3.3), no gene assigned.
- Choline + NAD <-> Betaine_aldehyde + H + NADH in the cytosol. choline dehydrogenase (EC 1.1.1.1), no gene assigned.
- Betaine_aldehyde + H2O + NAD -> BET + 2 H + NADH in the cytosol. p-cumic alcohol:NAD+ oxidoreductase (EC 1.2.1.8), no gene assigned.
- Betaine_aldehyde + H2O + NADP -> BET + 2 H + NADPH in the cytosol. p-Cumic alcohol:NADP+ oxidoreductase (EC 1.2.1.8), no gene assigned.